Cardiolipin Biosynthesis CL(16:0/14:0/22:6(4Z,7Z,10Z,13Z,16Z,19Z)/18:4(6Z,9Z,12Z,15Z)) (SMP0280206)

Organism: Mus musculus
Category: Metabolite Pathway / Metabolic

Summary
Cardiolipin (CL) is an important component of the inner mitochondrial membrane where it constitutes about 20% of the total lipid composition. It is essential for the optimal function of numerous enzymes that are involved in mitochondrial energy metabolism (Wikipedia). Cardiolipin biosynthesis occurs mainly in the mitochondria, but there also exists an alternative synthesis route for CDP-diacylglycerol that takes place in the endoplasmic reticulum. This second route may supplement this pathway. All membrane-localized enzymes are coloured dark green in the image. First, dihydroxyacetone phosphate (or glycerone phosphate) from glycolysis is used by the cytosolic enzyme glycerol-3-phosphate dehydrogenase [NAD(+)] to synthesize sn-glycerol 3-phosphate. Second, the mitochondrial outer membrane enzyme glycerol-3-phosphate acyltransferase esterifies an acyl-group to the sn-1 position of sn-glycerol 3-phosphate to form 1-acyl-sn-glycerol 3-phosphate (lysophosphatidic acid or LPA). Third, the enzyme 1-acyl-sn-glycerol-3-phosphate acyltransferase converts LPA into phosphatidic acid (PA or 1,2-diacyl-sn-glycerol 3-phosphate) by esterifying an acyl-group to the sn-2 position of the glycerol backbone. PA is then transferred to the inner mitochondrial membrane to continue cardiolipin synthesis. Fourth, magnesium-dependent phosphatidate cytidylyltransferase catalyzes the conversion of PA into CDP-diacylglycerol. Fifth, CDP-diacylglycerol--glycerol-3-phosphate 3-phosphatidyltransferase synthesizes phosphatidylglycerophosphate (PGP). Sixth, phosphatidylglycerophosphatase and protein-tyrosine phosphatase dephosphorylates PGP to form phosphatidylglycerol (PG). Last, cardiolipin synthase catalyzes the synthesis of cardiolipin by transferring a phosphatidyl group from a second CDP-diacylglycerol to PG. It requires a divalent metal cation cofactor.

Proteins
Glycerol-3-phosphate dehydrogenase [NAD(+)], cytoplasmic (Gpd1, P13707); Glycerol-3-phosphate dehydrogenase [NAD(+)], cytoplasmic (Gpd1, Q5DTS5); 1-Acyl-sn-glycerol-3-phosphate acyltransferase epsilon (Agpat5, Q9D1E8); 1-acyl-sn-glycerol-3-phosphate acyltransferase epsilon (Agpat5, Q8CGN6); Phosphatidate cytidylyltransferase 2 (Cds2, Q99L43); Phosphatidate cytidylyltransferase 2 (Cds2, Q6NSU1); CDP-diacylglycerol--glycerol-3-phosphate 3-phosphatidyltransferase, mitochondrial (Pgs1, Q8BHF7); CDP-diacylglycerol--glycerol-3-phosphate 3-phosphatidyltransferase, mitochondrial (Pgs1, Q8R4R7); Phosphatidylglycerophosphatase and protein-tyrosine phosphatase 1 (Ptpmt1, Q66GT5); Phosphatidylglycerophosphatase and protein-tyrosine phosphatase 1 (Ptpmt1, Q9D622); Glycerol-3-phosphate acyltransferase; Cardiolipin synthase

Genes in the diagram
Gpam, Crls1

Metabolites
CDP-DG(16:0/14:0); Coenzyme A; Cytidine monophosphate; Cytidine triphosphate; Dihydroxyacetone phosphate; Glycerol 3-phosphate; Hydrogen Ion; LysoPA(16:0/0:0); NAD; NADH; PA(16:0/14:0); PG(16:0/16:0); PGP(16:0/14:0); Phosphate; Pyrophosphate; Tetradecanoyl-CoA ; Water

Reactions among these elements
1. Dihydroxyacetone phosphate + NADH => Glycerol 3-phosphate + NAD; catalyst: Glycerol-3-phosphate dehydrogenase [NAD(+)], cytoplasmic (Gpd1)

References
PMID 3027100, PMID 3755721, PMID 3015943, PMID 1721057, PMID 16682971, PMID 16141072